GCF_000008545.1_ASM854v1 (knightmare0227/DuoMet): Starch and sucrose metabolism
Organism: an organism or community that the file does not name
5 reactions and 5 genes.
The model file names no subsystems; reactions are grouped by the subsystem or pathway that their identifiers have in BiGG, VMH, KEGG or MetaCyc, so a group may be only a fragment of its pathway.

reaction | equation | compartment | EC | gene rule | PMID
Beta-glucosidase | Cellobiose + H2O <-> 2 D-Glucose | cytosol | 3.2.1.21, 3.2.1.74 | NP_227841.1 or NP_227892.1 | -
Maltose 6  phosphate glucosidase | H2O + Maltose 6'-phosphate <-> D-Glucose 6-phosphate + D-Glucose | cytosol | 3.2.1.122 | - | -
Alpha glucosidase | H2O + Maltose -> 2 D-Glucose | cytosol | 3.2.1.20 | NP_229631.1 | -
MNXR86162 | Maltose + Phosphate -> H2O + Maltose 6'-phosphate | cytosol | - | NP_228381.1 | -
PGMT_2 | Beta D Glucose 1 phosphate -> D-Glucose 6-phosphate | cytosol | - | NP_229059.1 | -